Cardiolipin Biosynthesis CL(14:0/18:1(11Z)/18:1(9Z)/20:1(13Z)) (SMP0008419, PW009277)

Organism: Saccharomyces cerevisiae
Category: Metabolic

Summary:
The biosynthesis of cardiolipin (CL) begins in the endoplasmic reticulum. Glycerone phosphate interacts with an NADPH resulting in the release of NADP and glycerol 3-phosphate. Glycerol 3-phosphate reacts with glycerol-3-phosphate O-acyltransferase resulting in the release of 1-acyl-sn-glycerol 3-phosphate (lysophosphatidic acid or LysoPA). The resulting compound reacts with an acyl-CoA via lysophosphatidate acyltransferase, resulting in the release of a phosphatidic acid (PA or 1,2-diacyl-sn-glycerol 3-phosphate). Phosphatidic acid is transported to the mitochondrial outer membrane. Once in, it gets transported into the mitochondrial inner membrane. The phosphatidic acid reacts with cytidine triphosphate through a phosphatidate cytidyltransferase resulting in the release of a CDP-diacylglycerol (CDP-DG). The resulting compound reacts with a glycerol 3-phosphate through a CDP-diacylglycerol-glycerol-3-phosphate 3-phosphatidyltransferase resulting in the release of cytidine monophosphate and phosphatidylglycerophosphate (PGP). PGP reacts with phosphatidylglycerophosphatase GEP4 resulting in the release of phosphatidylglycerol (PG). PG reacts with a CDP-DG through a cardiolipin synthase resulting in the release of CL and cytidine monophosphate. Cardiolipin remodelling begins with the removal of an acyl chain to form 1-monolysocardiolipin (1-MLCL) via the lipase Cld1p. This is followed by the enzyme Taz1p transferring an acyl chain from a phospholipid (e.g. phosphatidylcholine) to reform cardiolipin.

Steps:
1. Hydrogen Ion + Glycerone phosphate + NADPH => NADP + Glycerol 3-phosphate
2. (2E)-Hexadecenoyl-CoA + Glycerol 3-phosphate => Coenzyme A + 1-palmitoylglycerol 3-phosphate; enzyme: Glycerol-3-phosphate O-acyltransferase (GPT2, SCT1)
3. Palmityl-CoA + 1-palmitoylglycerol 3-phosphate => Coenzyme A + PA(14:0/18:1(11Z)); enzyme: oleoyl-CoA: lysophosphatidate acyltransferase (LOA1, ALE1, TGL4, SLC1, TGL5)
4. Transport: PA(14:0/18:1(11Z)) [Mitochondrial Outer Membrane] => PA(14:0/18:1(11Z)) [Inner Membrane]; transporter: Ups1/Mdm35p heterodimer (UPS1, MDM35)
5. Transport: PA(14:0/18:1(11Z)) [Endoplasmic Reticulum] => PA(14:0/18:1(11Z)) [Mitochondrial Outer Membrane]; transporter: ERMES COMPLEX (MMM1, MDM12, MDM10, MDM34)
6. Cytidine triphosphate + Hydrogen Ion + PA(14:0/18:1(11Z)) => CDP-DG(14:0/18:1(11Z)) + Pyrophosphate; enzyme: Phosphatidate cytidylyltransferase (CDS1, TAM41); EC 2.7.7.41
7. CDP-DG(14:0/18:1(11Z)) + Glycerol 3-phosphate => Cytidine monophosphate + Hydrogen Ion + PGP(14:0/18:1(11Z)); enzyme: CDP-diacylglycerol--glycerol-3-phosphate 3-phosphatidyltransferase (PGS1); EC 2.7.8.5
8. Water + PGP(14:0/18:1(11Z)) => Phosphate + PG(14:0/18:1(11Z)); enzyme: Phosphatidylglycerophosphatase GEP4, mitochondrial (GEP4); EC 3.1.3.27
9. CDP-DG(18:1(9Z)/20:1(13Z)) + PG(14:0/18:1(11Z)) => Cytidine monophosphate + Hydrogen Ion + CL(14:0/18:1(11Z)/18:1(9Z)/20:1(13Z)); enzyme: Cardiolipin synthase (CMP-forming) (CRD1); EC 2.7.8.41
10. CL(14:0/18:1(11Z)/18:1(9Z)/20:1(13Z)) => CL(14:0/18:1(11Z)/18:1(9Z)/20:1(13Z)) (the change is not specified)
11. CL(14:0/18:1(11Z)/18:1(9Z)/20:1(13Z)) => 1-MLCL(0:0/16:0/16:0/16:0); enzyme: lipase Cldp1 (CENPK1137D_3078)
12. 1-MLCL(0:0/16:0/16:0/16:0) => 2-MLCL(16:0/16:0/16:0/0:0)
13. 2-MLCL(16:0/16:0/16:0/0:0) => 2-MLCL(16:0/16:0/16:0/0:0) (the change is not specified)
14. 2-MLCL(16:0/16:0/16:0/0:0) => CL(14:0/18:1(11Z)/18:1(9Z)/20:1(13Z)); enzyme: transacylase Taz1p (CENPK1137D_1833)

Proteins:
Glycerol-3-phosphate O-acyltransferase 2 (GPT2, P36148); Glycerol-3-phosphate O-acyltransferase 1 (SCT1, P32784); acyl-CoA:lyso-phospholipid acyltransferase (ALE1, Q08548); Probable 1-acyl-sn-glycerol-3-phosphate acyltransferase (SLC1, P33333); Lipase 4 (TGL4, P36165); Lysophosphatidic acid:oleoyl-CoA acyltransferase 1 (LOA1, Q06508); Lipase 5 (TGL5, Q12043); CDP-diacylglycerol--glycerol-3-phosphate 3-phosphatidyltransferase (PGS1, P25578); Phosphatidate cytidylyltransferase, mitochondrial (TAM41, P53230); Phosphatidylglycerophosphatase GEP4, mitochondrial (GEP4, P38812); Protein UPS1, mitochondrial (UPS1, Q05776); Mitochondrial distribution and morphology protein 34 (MDM34, P53083); Phosphatidate cytidylyltransferase (CDS1, P38221); Mitochondrial distribution and morphology protein 35 (MDM35, O60200); Maintenance of mitochondrial morphology protein 1 (MMM1, P41800); Mitochondrial distribution and morphology protein 10 (MDM10, P18409); Mitochondrial distribution and morphology protein 12 (MDM12, Q92328); Cardiolipin synthase (CMP-forming) (CRD1, Q07560); lipase Cldp1 (CENPK1137D_3078, N1P9W4); transacylase Taz1p (CENPK1137D_1833, N1NWI7)

Metabolites:
(2E)-Hexadecenoyl-CoA; 1-MLCL(0:0/16:0/16:0/16:0); 1-palmitoylglycerol 3-phosphate; 2-MLCL(16:0/16:0/16:0/0:0); CDP-DG(14:0/18:1(11Z)); CDP-DG(18:1(9Z)/20:1(13Z)); CL(14:0/18:1(11Z)/18:1(9Z)/20:1(13Z)); Coenzyme A; Cytidine monophosphate; Cytidine triphosphate; Glycerol 3-phosphate; Glycerone phosphate; Hydrogen Ion; NADP; NADPH; PA(14:0/18:1(11Z)); PG(14:0/18:1(11Z)); PGP(14:0/18:1(11Z)); Palmityl-CoA; Phosphate; Pyrophosphate; Water